AGORA2 Escherichia coli HM27: Glyoxylate and dicarboxylate metabolism
Organism: Escherichia coli HM27
19 reactions and 39 genes.

1. 2-Hydroxy-3-oxoadipate glyoxylate-lyase (carboxylating)
   2-Hydroxy-3-oxoadipate + CO2 <-> 2-Oxoglutarate + glyoxylate + H+  (cytosol)
   Genes: HM27_RS19720

2. glyoxalate carboligase, EC 4.1.1.47
   2 glyoxylate + H+ -> 2-Hydroxy-3-oxopropanoate + CO2  (cytosol)
   Genes: WP_001468570.1 or HM27_RS17615

3. hydroxypyruvate isomerase, EC 5.3.1.22
   3-hydroxypyruvate <-> 2-Hydroxy-3-oxopropanoate  (cytosol)
   Genes: WP_000943566.1 or HM27_RS03915 or HM27_RS17610

4. tartronate semialdehyde reductase irreversible
   2-Hydroxy-3-oxopropanoate + H+ + NADH -> D-glycerate + NAD+  (cytosol)
   Genes: (WP_001468208.1 or HM27_RS13670 or WP_000765852.1 or HM27_RS17605) or (WP_000765852.1 or HM27_RS17605 or WP_001468208.1 or HM27_RS13670)

5. Glycerate Kinase, EC 2.7.1.165, 2.7.1.31
   ATP + D-glycerate -> D-Glycerate 2-phosphate + ADP + H+  (cytosol)
   Genes: HM27_RS03570 or HM27_RS04075 or WP_001296097.1

6. tartronate semialdehyde reductase, NADP, EC 1.1.1.60
   2-Hydroxy-3-oxopropanoate + H+ + NADPH <-> D-glycerate + NADP+  (cytosol)
   Genes: (HM27_RS17605 or WP_000765852.1 or HM27_RS13670 or WP_001468208.1) or (WP_000765852.1 or HM27_RS17605 or WP_001468208.1 or HM27_RS13670)

7. Glyoxylate Oxidase
   glyoxylate + H2O + NAD+ -> 2 H+ + NADH + oxalate(2-)  (cytosol)
   Genes: WP_000153502.1 or WP_000183974.1 or WP_000115964.1 or WP_001075686.1

8. Glyoxylate synthase, reversible, EC 2.3.3.9
   CoA + H+ + L-malate <-> Acetyl-CoA + glyoxylate + H2O  (cytosol)
   Genes: HM27_RS12885 or (HM27_RS03135 or WP_000084104.1)

9. Formate Dehydrogenase, EC 1.2.1.2
   Formate + NAD+ -> CO2 + NADH  (cytosol)
   Genes: HM27_RS12985 or (HM27_RS12975 or HM27_RS12970) or HM27_RS12980 or HM27_RS24225 or (HM27_RS00410 or HM27_RS00415) or HM27_RS00425 or HM27_RS00420 or HM27_RS00405

10. Glycolaldehyde dehydrogenase, EC 1.2.1.21
   glycolaldehyde + H2O + NAD+ <-> glycolate + 2 H+ + NADH  (cytosol)
   Genes: HM27_RS16560

11. Glycolate oxidase, EC 1.1.3.15
   glycolate + O2 -> glyoxylate + Hydrogen peroxide  (cytosol)
   Genes: unknown gene and HM27_RS03155

12. Glycolate oxidase, EC 1.1.3.15
   glycolate + Ubiquinone-8 -> glyoxylate + Ubiquinol-8  (cytosol)
   Genes: HM27_RS03150 and HM27_RS03155 and HM27_RS03145

13. Glycolate oxidase, EC 1.1.3.15
   glycolate + Menaquinone 8 -> glyoxylate + Menaquinol 8  (cytosol)
   Genes: HM27_RS03150 and HM27_RS03155 and HM27_RS03145

14. Glycolate oxidase, EC 1.1.3.15
   2-Demethylmenaquinone 8 + glycolate -> 2-Demethylmenaquinol 8 + glyoxylate  (cytosol)
   Genes: HM27_RS03150 and HM27_RS03145 and HM27_RS03155

15. Phosphoglycolate Phosphatase, EC 3.1.3.18
   2-phosphonatoglycolate(3-) + H2O -> glycolate + phosphate  (cytosol)
   Genes: WP_001031709.1 or HM27_RS01480

16. (R,R)-tartrate carboxy-lyase (D-glycerate-forming), irreversible
   H+ + L-tartrate -> CO2 + D-glycerate  (cytosol)
   Genes: HM27_RS26745 and HM27_RS26745

17. L(+)-tartrate dehydratase, EC 4.2.1.32
   L-tartrate -> H2O + Oxaloacetate  (cytosol)
   Genes: HM27_RS09685 or HM27_RS09680

18. tartrate dehydrogenase, EC 1.1.1.93
   NAD+ + L-tartrate <-> H+ + NADH + Oxaloglycolate  (cytosol)
   Genes: (HM27_RS26745 and HM27_RS26745) or HM27_RS26745

19. meso-Tartaric acid:NAD+ oxidoreductase, EC 1.1.1.93
   NAD+ + meso-Tartrate <-> H+ + NADH + Oxaloglycolate  (cytosol)
   Genes: (HM27_RS26745 and HM27_RS26745) or HM27_RS26745